Glycerophospholipid metabolism in an organism or community that the file does not name
Subsystem of panLactobacillus_crispatus (korem-lab/pymgpipe), a genome-scale metabolic model of an organism or community that the file does not name. It holds 125 reactions.

1. 14-methyl-hexa-decanoyl-ACP[acyl-carrier-protein] transferase
   14-methyl-hexa-decanoyl-ACP + CoA ⇌ acyl carrier protein + fa12coa,Anteiso-C17:0 CoA Anteisoheptadecanoyl-CoA  (cytosol)

2. 2-methylbutanoyl-CoA[acyl-carrier-protein] transferase
   2-methylbutanoyl-CoA(4-) + acyl carrier protein ⇌ 2-methylbutanoyl-ACP,2-methylbutyryl-ACP + CoA  (cytosol)

3. 12-methyl-tetra-decanoyl-ACP[acyl-carrier-protein] transferase
   12-methyl-tetra-decanoyl-ACP + CoA ⇌ acyl carrier protein + fa4coa,Anteiso-C15:0 CoA Anteisopentadecanoyl-CoA  (cytosol)

4. 2-methylpropionyl-CoA[acyl-carrier-protein] transferase
   acyl carrier protein + isobutyryl-CoA(4-) ⇌ 2-methylpropionyl-ACP,isobutyryl-ACP + CoA  (cytosol)

5. 14-methyl-pentadecanoyl-ACP[acyl-carrier-protein] transferase
   14-methyl-pentadecanoyl-ACP + CoA ⇌ acyl carrier protein + fa6coa,Iso-C16:0 CoA Isohexadecanoyl-CoA  (cytosol)

6. 15-methyl-hexa-decanoyl-ACP[acyl-carrier-protein] transferase
   15-methyl-hexa-decanoyl-ACP + CoA ⇌ acyl carrier protein + fa11coa, Iso-C17:0 CoA Isoheptadecanoyl-CoA  (cytosol)

7. 13-methyl-tetra-decanoyl-ACP[acyl-carrier-protein] transferase
   13-methyl-tetra-decanoyl-ACP + CoA ⇌ acyl carrier protein + fa3coa,Iso-C15:0 CoA Isopentadecanoyl-CoA  (cytosol)

8. 12-methyl-tridecanoyl-ACP[acyl-carrier-protein] transferase
   12-methyl-tridecanoyl-ACP + CoA ⇌ acyl carrier protein + fa1coa,Iso-C14:0 CoA Isotetradecanoyl-CoA  (cytosol)

9. 3-methylbutanoyl-CoA[acyl-carrier-protein] transferase
   acyl carrier protein + Isovaleryl-CoA ⇌ 3-methylbutanoyl-ACP,isovaleryl-ACP + CoA  (cytosol)

10. Malonyl CoAacyl carrier protein S malonyltransferase
   acyl carrier protein + Malonyl-CoA → CoA + Malonyl-[acyl-carrier protein]  (cytosol)

11. hexadecanoyl-ACP[acyl-carrier-protein] transferase
   CoA + Palmitoyl-ACP (n-C16:0ACP) ⇌ acyl carrier protein + Palmitoyl-CoA (n-C16:0CoA)  (cytosol)

12. stearyl-ACP[acyl-carrier-protein] transferase
   CoA + Octadecanoyl-ACP (n-C18:0ACP) ⇌ acyl carrier protein + Stearoyl-CoA (n-C18:0CoA)  (cytosol)

13. tetradecanoyl-ACP[acyl-carrier-protein] transferase
   CoA + Myristoyl-ACP (n-C14:0ACP) ⇌ acyl carrier protein + Tetradecanoyl-CoA (n-C14:0CoA)  (cytosol)

14. myristoyl-1-acylglycerol-3-phosphate O-acyltransferase
   1-tetradecanoyl-sn-glycerol 3-phosphate + Tetradecanoyl-CoA (n-C14:0CoA) → CoA + 1,2-ditetradecanoyl-sn-glycerol 3-phosphate  (cytosol)

15. CDP-diacylglycerol synthetase (n-C14:0), EC 2.7.7.41
   CTP + H+ + 1,2-ditetradecanoyl-sn-glycerol 3-phosphate → CDP-1,2-ditetradecanoylglycerol + Diphosphate  (cytosol)

16. Phosphatidylglycerol synthase (n-C14:0)
   CDP-1,2-ditetradecanoylglycerol + Glycerol 3-phosphate → CMP + H+ + Phosphatidylglycerophosphate (ditetradecanoyl, n-C14:0)  (cytosol)

17. stearoyl-1-acylglycerol-3-phosphate O-acyltransferase
   1-octadecanoyl-sn-glycerol 3-phosphate + Stearoyl-CoA (n-C18:0CoA) → CoA + 1,2-dioctadecanoyl-sn-glycerol 3-phosphate  (cytosol)

18. CDP-diacylglycerol synthetase (n-C18:0), EC 2.7.7.41
   CTP + H+ + 1,2-dioctadecanoyl-sn-glycerol 3-phosphate → CDP-1,2-dioctadecanoylglycerol + Diphosphate  (cytosol)

19. Phosphatidylglycerol synthase (n-C18:0), EC 2.7.8.5
   CDP-1,2-dioctadecanoylglycerol + Glycerol 3-phosphate → CMP + H+ + Phosphatidylglycerophosphate (dioctadecanoyl, n-C18:0)  (cytosol)

20. phosphatidylglycerol phosphate phosphatase (n-C18:0), EC 3.1.3.27
   H2O + Phosphatidylglycerophosphate (dioctadecanoyl, n-C18:0) → Phosphatidylglycerol (dioctadecanoyl, n-C18:0) + phosphate  (cytosol)

21. stearoyl-cardiolipin synthase
   2 Phosphatidylglycerol (dioctadecanoyl, n-C18:0) ⇌ cardiolipin (tetraoctadecanoyl, n-C18:0) + Glycerol  (cytosol)

22. myristoyl-cardiolipin synthase
   2 Phosphatidylglycerol (ditetradecanoyl, n-C14:0) ⇌ cardiolipin (tetratetradecanoyl, n-C14:0) + Glycerol  (cytosol)

23. palmitoyl-cardiolipin synthase
   2 Phosphatidylglycerol (dihexadecanoyl, n-C16:0) ⇌ cardiolipin (tetrahexadecanoyl, n-C16:0) + Glycerol  (cytosol)

24. anteisopentadecanoyl-cardiolipin synthase
   2 Phosphatidylglycerol (12-methyl-tetradecanoyl, anteiso-C15) ⇌ cardiolipin (12-methyl-tetradecanoyl, anteiso-C15) + Glycerol  (cytosol)

25. anteisoheptadecanoyl-cardiolipin synthase
   2 Phosphatidylglycerol (14-methyl-hexadecanoyl, anteiso-C17) ⇌ cardiolipin (14-methyl-hexadecanoyl, anteiso-C17) + Glycerol  (cytosol)

26. isotetradecanoyl-cardiolipin synthase
   2 Phosphatidylglycerol (12-methyltridecanoyl, iso-C14) ⇌ cardiolipin (12-methyl-tridecanoyl, iso-C14) + Glycerol  (cytosol)

27. isopentadecanoyl-cardiolipin synthase
   2 Phosphatidylglycerol (13-methyltetradecanoyl, iso-C15) ⇌ cardiolipin (13-methyl-tetradecanoyl, iso-C15) + Glycerol  (cytosol)

28. isohexadecanoyl-cardiolipin synthase
   2 Phosphatidylglycerol (14-methylpentadecanoyl, iso-C16) ⇌ cardiolipin (14-methyl-pentadecanoyl, iso-C16) + Glycerol  (cytosol)

29. isoheptadecanoyl-cardiolipin synthase
   2 Phosphatidylglycerol (15-methyl-hexadecanoyl, iso-C17) ⇌ cardiolipin (15-methyl-hexadecanoyl, iso-C17) + Glycerol  (cytosol)

30. Glycerol Kinase, EC 2.7.1.30
   ATP + Glycerol → ADP + Glycerol 3-phosphate + H+  (cytosol)

31. glycerol-3-phosphate acyltransferase (C12:0), EC 2.3.1.15
   Dodecanoyl-ACP (n-C12:0ACP) + Glycerol 3-phosphate → 1-acyl-sn-glycerol 3-phosphate(2-) + acyl carrier protein  (cytosol)

32. 1-tetradecanoyl-sn-glycerol 3-phosphate O-acyltransferase (n-C12:0), EC 2.3.1.51
   1-acyl-sn-glycerol 3-phosphate(2-) + Dodecanoyl-ACP (n-C12:0ACP) → acyl carrier protein + 1,2-didodecanoyl-sn-glycerol 3-phosphate  (cytosol)

33. CDP-diacylglycerol synthetase (n-C12:0), EC 2.7.7.41
   CTP + H+ + 1,2-didodecanoyl-sn-glycerol 3-phosphate → CDP-1,2-didodecanoylglycerol + Diphosphate  (cytosol)

34. Phosphatidylglycerol synthase (n-C12:0), EC 2.7.8.5
   CDP-1,2-didodecanoylglycerol + Glycerol 3-phosphate → CMP + H+ + Phosphatidylglycerophosphate (didodecanoyl, n-C12:0)  (cytosol)

35. glycerol-3-phosphate acyltransferase (C14:0), EC 2.3.1.15
   Glycerol 3-phosphate + Myristoyl-ACP (n-C14:0ACP) → 1-tetradecanoyl-sn-glycerol 3-phosphate + acyl carrier protein  (cytosol)

36. 1-tetradecanoyl-sn-glycerol 3-phosphate O-acyltransferase (n-C14:0), EC 2.3.1.51
   1-tetradecanoyl-sn-glycerol 3-phosphate + Myristoyl-ACP (n-C14:0ACP) → acyl carrier protein + 1,2-ditetradecanoyl-sn-glycerol 3-phosphate  (cytosol)

37. glycerol-3-phosphate acyltransferase (C14:1), EC 2.3.1.15
   Glycerol 3-phosphate + cis-tetradec-7-enoyl-[acyl-carrier protein] (n-C14:1) → 1-tetradec-7-enoyl-sn-glycerol 3-phosphate + acyl carrier protein  (cytosol)

38. 1-tetradec-7-enoyl-sn-glycerol 3-phosphate O-acyltransferase (n-C14:1), EC 2.3.1.51
   1-tetradec-7-enoyl-sn-glycerol 3-phosphate + cis-tetradec-7-enoyl-[acyl-carrier protein] (n-C14:1) → acyl carrier protein + 1,2-ditetradec-7-enoyl-sn-glycerol 3-phosphate  (cytosol)

39. CDP-diacylglycerol synthetase (n-C14:1), EC 2.7.7.41
   CTP + H+ + 1,2-ditetradec-7-enoyl-sn-glycerol 3-phosphate → CDP-1,2-ditetradec-7-enoylglycerol + Diphosphate  (cytosol)

40. Phosphatidylglycerol synthase (n-C14:1)
   CDP-1,2-ditetradec-7-enoylglycerol + Glycerol 3-phosphate → CMP + H+ + Phosphatidylglycerophosphate (ditetradec-7-enoyl, n-C14:1)  (cytosol)

41. glycerol-3-phosphate acyltransferase (C16:0), EC 2.3.1.15
   Glycerol 3-phosphate + Palmitoyl-ACP (n-C16:0ACP) → 1-hexadecanoyl-sn-glycerol 3-phosphate + acyl carrier protein  (cytosol)

42. palmitoyl-1-acylglycerol-3-phosphate O-acyltransferase
   1-hexadecanoyl-sn-glycerol 3-phosphate + Palmitoyl-CoA (n-C16:0CoA) → CoA + 1,2-dihexadecanoyl-sn-glycerol 3-phosphate  (cytosol)

43. CDP-diacylglycerol synthetase (n-C16:0), EC 2.7.7.41
   CTP + H+ + 1,2-dihexadecanoyl-sn-glycerol 3-phosphate → CDP-1,2-dihexadecanoylglycerol + Diphosphate  (cytosol)

44. Phosphatidylglycerol synthase (n-C16:0), EC 2.7.8.5
   CDP-1,2-dihexadecanoylglycerol + Glycerol 3-phosphate → CMP + H+ + Phosphatidylglycerophosphate (dihexadecanoyl, n-C16:0)  (cytosol)

45. 1-hexadecanoyl-sn-glycerol 3-phosphate O-acyltransferase (n-C16:0), EC 2.3.1.51
   1-hexadecanoyl-sn-glycerol 3-phosphate + Palmitoyl-ACP (n-C16:0ACP) → acyl carrier protein + 1,2-dihexadecanoyl-sn-glycerol 3-phosphate  (cytosol)

46. glycerol-3-phosphate acyltransferase (C16:1), EC 2.3.1.15
   Glycerol 3-phosphate + cis-hexadec-9-enoyl-[acyl-carrier protein] (n-C16:1) → 1-hexadec-9-enoyl-sn-glycerol 3-phosphate + acyl carrier protein  (cytosol)

47. 1-hexadec-7-enoyl-sn-glycerol 3-phosphate O-acyltransferase (n-C16:1), EC 2.3.1.51
   1-hexadec-9-enoyl-sn-glycerol 3-phosphate + cis-hexadec-9-enoyl-[acyl-carrier protein] (n-C16:1) → acyl carrier protein + 1,2-dihexadec-9-enoyl-sn-glycerol 3-phosphate  (cytosol)

48. CDP-diacylglycerol synthetase (n-C16:1), EC 2.7.7.41
   CTP + H+ + 1,2-dihexadec-9-enoyl-sn-glycerol 3-phosphate → CDP-1,2-dihexadec-9-enoylglycerol + Diphosphate  (cytosol)

49. Phosphatidylglycerol synthase (n-C16:1), EC 2.7.8.5
   CDP-1,2-dihexadec-9-enoylglycerol + Glycerol 3-phosphate → CMP + H+ + Phosphatidylglycerophosphate (dihexadec-9-enoyl, n-C16:1)  (cytosol)

50. glycerol-3-phosphate acyltransferase (C18:0), EC 2.3.1.15
   Glycerol 3-phosphate + Octadecanoyl-ACP (n-C18:0ACP) → 1-octadecanoyl-sn-glycerol 3-phosphate + acyl carrier protein  (cytosol)

51. 1-octadecanoyl-sn-glycerol 3-phosphate O-acyltransferase (n-C18:0), EC 2.3.1.51
   1-octadecanoyl-sn-glycerol 3-phosphate + Octadecanoyl-ACP (n-C18:0ACP) → acyl carrier protein + 1,2-dioctadecanoyl-sn-glycerol 3-phosphate  (cytosol)

52. glycerol-3-phosphate acyltransferase (C18:1), EC 2.3.1.15
   Glycerol 3-phosphate + cis-octadec-11-enoyl-[acyl-carrier protein] (n-C18:1) → 1-octadec-11-enoyl-sn-glycerol 3-phosphate + acyl carrier protein  (cytosol)

53. 1-octadec-7-enoyl-sn-glycerol 3-phosphate O-acyltransferase (n-C18:1), EC 2.3.1.51
   1-octadec-11-enoyl-sn-glycerol 3-phosphate + cis-octadec-11-enoyl-[acyl-carrier protein] (n-C18:1) → acyl carrier protein + 1,2-dioctadec-11-enoyl-sn-glycerol 3-phosphate  (cytosol)

54. CDP-diacylglycerol synthetase (n-C18:1), EC 2.7.7.41
   CTP + H+ + 1,2-dioctadec-11-enoyl-sn-glycerol 3-phosphate → CDP-1,2-dioctadec-11-enoylglycerol + Diphosphate  (cytosol)

55. Phosphatidylglycerol synthase (n-C18:1), EC 2.7.8.5
   CDP-1,2-dioctadec-11-enoylglycerol + Glycerol 3-phosphate → CMP + H+ + Phosphatidylglycerophosphate (dioctadec-11-enoyl, n-C18:1)  (cytosol)

56. anteisopentadecanoyl-glycerol-3-phosphate O-acyltransferase
   fa4coa,Anteiso-C15:0 CoA Anteisopentadecanoyl-CoA + Glycerol 3-phosphate + H+ → 1-anteisopentadecanoyl-sn-glycerol 3-phosphate (12-methyl-tetradecanoyl, anteiso-C15) + CoA  (cytosol)

57. anteisopentadecanoyl-1-acylglycerol-3-phosphate O-acyltransferase
   1-anteisopentadecanoyl-sn-glycerol 3-phosphate (12-methyl-tetradecanoyl, anteiso-C15) + fa4coa,Anteiso-C15:0 CoA Anteisopentadecanoyl-CoA → CoA + H+ + 1,2-dianteisopentadecanoyl-sn-glycerol 3-phosphate (12-methyl-tetradecanoyl, anteiso-C15)  (cytosol)

58. anteisopentadecanoyl-phosphatidate cytidylyltransferase
   CTP + H+ + 1,2-dianteisopentadecanoyl-sn-glycerol 3-phosphate (12-methyl-tetradecanoyl, anteiso-C15) → CDP-1,2-dianteisopentadecanoylglycerol (12-methyl-tetradecanoyl, anteiso-C15) + Diphosphate  (cytosol)

59. anteisopentadecanoyl-CDPdiacylglycerolsn-glycerol-3-phosphate 3-phosphatidyltransferase
   CDP-1,2-dianteisopentadecanoylglycerol (12-methyl-tetradecanoyl, anteiso-C15) + Glycerol 3-phosphate → CMP + H+ + Phosphatidylglycerophosphate (12-methyl-tetradecanoyl, anteiso-C15)  (cytosol)

60. anteisoheptadecanoyl-glycerol-3-phosphate O-acyltransferase
   fa12coa,Anteiso-C17:0 CoA Anteisoheptadecanoyl-CoA + Glycerol 3-phosphate → 1-anteisoheptadecanoyl-sn-glycerol 3-phosphate (14-methyl-hexadecanoyl, anteiso-C17) + CoA  (cytosol)

61. anteisoheptadecanoyl-1-acylglycerol-3-phosphate O-acyltransferase
   1-anteisoheptadecanoyl-sn-glycerol 3-phosphate (14-methyl-hexadecanoyl, anteiso-C17) + fa12coa,Anteiso-C17:0 CoA Anteisoheptadecanoyl-CoA → CoA + 1,2-dianteisoheptadecanoyl-sn-glycerol 3-phosphate (14-methyl-hexadecanoyl, anteiso-C17)  (cytosol)

62. anteisoheptadecanoyl-phosphatidate cytidylyltransferase
   CTP + H+ + 1,2-dianteisoheptadecanoyl-sn-glycerol 3-phosphate (14-methyl-hexadecanoyl, anteiso-C17) → CDP-1,2-dianteisoheptadecanoylglycerol (14-methyl-hexadecanoyl, anteiso-C17) + Diphosphate  (cytosol)

63. anteisoheptadecanoyl-CDPdiacylglycerolsn-glycerol-3-phosphate 3-phosphatidyltransferase
   CDP-1,2-dianteisoheptadecanoylglycerol (14-methyl-hexadecanoyl, anteiso-C17) + Glycerol 3-phosphate → CMP + H+ + Phosphatidylglycerophosphate (14-methyl-hexadecanoyl, anteiso-C17)  (cytosol)

64. anteisoheptadecanoyl-Phosphatidylglycerophosphate phosphohydrolase
   H2O + Phosphatidylglycerophosphate (14-methyl-hexadecanoyl, anteiso-C17) → Phosphatidylglycerol (14-methyl-hexadecanoyl, anteiso-C17) + phosphate  (cytosol)

65. anteisoheptadecanoyl-CDPdiacylglycerol-serine O-phosphatidyltransferase
   CDP-1,2-dianteisoheptadecanoylglycerol (14-methyl-hexadecanoyl, anteiso-C17) + L-serine → CMP + H+ + Phosphatidylserine (14-methyl-hexadecanoyl, anteiso-C17)  (cytosol)

66. anteisoheptadecanoyl-phosphatidylserine decarboxylase
   H+ + Phosphatidylserine (14-methyl-hexadecanoyl, anteiso-C17) → CO2 + Phosphatidylethanolamine (14-methyl-hexadecanoyl, anteiso-C17)  (cytosol)

67. anteisoheptadecanoyl-phosphatidic acid phosphatase
   H2O + 1,2-dianteisoheptadecanoyl-sn-glycerol 3-phosphate (14-methyl-hexadecanoyl, anteiso-C17) → 1,2-Dianteisoheptadecanoyl-sn-glycerol + phosphate  (cytosol)

68. anteisoheptadecanoyl-UDP-glucosyltransferase (monoglucosyl)
   1,2-Dianteisoheptadecanoyl-sn-glycerol + UDPglucose ⇌ H+ + Monoglucosyl-1,2 dianteisoheptadecanoylglycerol + UDP  (cytosol)

69. anteisoheptadecanoyl-UDP-glucosyltransferase (diglucosyl)
   Monoglucosyl-1,2 dianteisoheptadecanoylglycerol + UDPglucose ⇌ Diglucosyl-1,2 dianteisoheptadecanoylglycerol + H+ + UDP  (cytosol)

70. anteisoheptadecanoyl-Diacylglycerol kinase
   1,2-Dianteisoheptadecanoyl-sn-glycerol + ATP → ADP + H+ + 1,2-dianteisoheptadecanoyl-sn-glycerol 3-phosphate (14-methyl-hexadecanoyl, anteiso-C17)  (cytosol)

71. isotetradecanoyl-glycerol-3-phosphate O-acyltransferase
   Glycerol 3-phosphate + H+ + fa1coa,Iso-C14:0 CoA Isotetradecanoyl-CoA → 1-isotetradecanoyl-sn-glycerol 3-phosphate (12-methyl-tridecanoyl, iso-C14) + CoA  (cytosol)

72. isotetradecanoyl-1-acylglycerol-3-phosphate O-acyltransferase
   1-isotetradecanoyl-sn-glycerol 3-phosphate (12-methyl-tridecanoyl, iso-C14) + fa1coa,Iso-C14:0 CoA Isotetradecanoyl-CoA → CoA + H+ + 1,2-diisotetradecanoyl-sn-glycerol 3-phosphate (12-methyl-tridecanoyl, iso-C14)  (cytosol)

73. isotetradecanoyl-phosphatidate cytidylyltransferase
   CTP + H+ + 1,2-diisotetradecanoyl-sn-glycerol 3-phosphate (12-methyl-tridecanoyl, iso-C14) → CDP-1,2-diisotetradecanoylglycerol (12-methyl-tridecanoyl, iso-C14) + Diphosphate  (cytosol)

74. isotetradecanoyl-CDPdiacylglycerolsn-glycerol-3-phosphate 3-phosphatidyltransferase
   CDP-1,2-diisotetradecanoylglycerol (12-methyl-tridecanoyl, iso-C14) + Glycerol 3-phosphate → CMP + H+ + Phosphatidylglycerophosphate (12-methyltridecanoyl, iso-C14)  (cytosol)

75. isopentadecanoyl-glycerol-3-phosphate O-acyltransferase
   Glycerol 3-phosphate + H+ + fa3coa,Iso-C15:0 CoA Isopentadecanoyl-CoA → 1-isopentadecanoyl-sn-glycerol 3-phosphate (13-methyl-tetradecanoyl, iso-C15) + CoA  (cytosol)

76. isopentadecanoyl-1-acylglycerol-3-phosphate O-acyltransferase
   1-isopentadecanoyl-sn-glycerol 3-phosphate (13-methyl-tetradecanoyl, iso-C15) + fa3coa,Iso-C15:0 CoA Isopentadecanoyl-CoA → CoA + H+ + 1,2-diisopentadecanoyl-sn-glycerol 3-phosphate (13-methyl-tetradecanoyl, iso-C15)  (cytosol)

77. isopentadecanoyl-phosphatidate cytidylyltransferase
   CTP + H+ + 1,2-diisopentadecanoyl-sn-glycerol 3-phosphate (13-methyl-tetradecanoyl, iso-C15) → CDP-1,2-diisopentadecanoylglycerol (13-methyl-tetradecanoyl, iso-C15) + Diphosphate  (cytosol)

78. isopentadecanoyl-CDPdiacylglycerolsn-glycerol-3-phosphate 3-phosphatidyltransferase
   CDP-1,2-diisopentadecanoylglycerol (13-methyl-tetradecanoyl, iso-C15) + Glycerol 3-phosphate → CMP + H+ + Phosphatidylglycerophosphate (13-methyltetradecanoyl, iso-C15)  (cytosol)

79. isohexadecanoyl-glycerol-3-phosphate O-acyltransferase
   Glycerol 3-phosphate + H+ + fa6coa,Iso-C16:0 CoA Isohexadecanoyl-CoA → 1-isohexadecanoyl-sn-glycerol 3-phosphate (14-methyl-pentadecanoyl, iso-C16) + CoA  (cytosol)

80. isohexadecanoyl-1-acylglycerol-3-phosphate O-acyltransferase
   1-isohexadecanoyl-sn-glycerol 3-phosphate (14-methyl-pentadecanoyl, iso-C16) + fa6coa,Iso-C16:0 CoA Isohexadecanoyl-CoA → CoA + H+ + 1,2-diisohexadecanoyl-sn-glycerol 3-phosphate (14-methyl-pentadecanoyl, iso-C16)  (cytosol)

81. isohexadecanoyl-phosphatidate cytidylyltransferase
   CTP + H+ + 1,2-diisohexadecanoyl-sn-glycerol 3-phosphate (14-methyl-pentadecanoyl, iso-C16) → CDP-1,2-diisohexadecanoylglycerol (14-methyl-pentadecanoyl, iso-C16) + Diphosphate  (cytosol)

82. isohexadecanoyl-CDPdiacylglycerolsn-glycerol-3-phosphate 3-phosphatidyltransferase
   CDP-1,2-diisohexadecanoylglycerol (14-methyl-pentadecanoyl, iso-C16) + Glycerol 3-phosphate → CMP + H+ + Phosphatidylglycerophosphate (14-methylpentadecanoyl, iso-C16)  (cytosol)

83. isoheptadecanoyl-glycerol-3-phosphate O-acyltransferase
   Glycerol 3-phosphate + fa11coa, Iso-C17:0 CoA Isoheptadecanoyl-CoA → 1-isoheptadecanoyl-sn-glycerol 3-phosphate (15-methyl-hexadecanoyl, iso-C17) + CoA  (cytosol)

84. isoheptadecanoyl-1-acylglycerol-3-phosphate O-acyltransferase
   1-isoheptadecanoyl-sn-glycerol 3-phosphate (15-methyl-hexadecanoyl, iso-C17) + fa11coa, Iso-C17:0 CoA Isoheptadecanoyl-CoA → CoA + 1,2-diisoheptadecanoyl-sn-glycerol 3-phosphate (15-methyl-hexadecanoyl, iso-C17)  (cytosol)

85. isoheptadecanoyl-phosphatidate cytidylyltransferase
   CTP + H+ + 1,2-diisoheptadecanoyl-sn-glycerol 3-phosphate (15-methyl-hexadecanoyl, iso-C17) → CDP-1,2-diisoheptadecanoylglycerol (15-methyl-hexadecanoyl, iso-C17) + Diphosphate  (cytosol)

86. isoheptadecanoyl-CDPdiacylglycerolsn-glycerol-3-phosphate 3-phosphatidyltransferase
   CDP-1,2-diisoheptadecanoylglycerol (15-methyl-hexadecanoyl, iso-C17) + Glycerol 3-phosphate → CMP + H+ + Phosphatidylglycerophosphate (15-methyl-hexadecanoyl, iso-C17)  (cytosol)

87. isoheptadecanoyl-Phosphatidylglycerophosphate phosphohydrolase
   H2O + Phosphatidylglycerophosphate (15-methyl-hexadecanoyl, iso-C17) → Phosphatidylglycerol (15-methyl-hexadecanoyl, iso-C17) + phosphate  (cytosol)

88. isoheptadecanoyl-CDPdiacylglycerol-serine O-phosphatidyltransferase
   CDP-1,2-diisoheptadecanoylglycerol (15-methyl-hexadecanoyl, iso-C17) + L-serine → CMP + H+ + Phosphatidylserine (15-methyl-hexadecanoyl, iso-C17)  (cytosol)

89. isoheptadecanoyl-phosphatidylserine decarboxylase
   H+ + Phosphatidylserine (15-methyl-hexadecanoyl, iso-C17) → CO2 + Phosphatidylethanolamine (15-methyl-hexadecanoyl, iso-C17)  (cytosol)

90. isoheptadecanoyl-phosphatidic acid phosphatase
   H2O + 1,2-diisoheptadecanoyl-sn-glycerol 3-phosphate (15-methyl-hexadecanoyl, iso-C17) → 1,2-Diisoheptadecanoyl-sn-glycerol + phosphate  (cytosol)

91. isoheptadecanoyl-Diacylglycerol kinase
   1,2-Diisoheptadecanoyl-sn-glycerol + ATP → ADP + H+ + 1,2-diisoheptadecanoyl-sn-glycerol 3-phosphate (15-methyl-hexadecanoyl, iso-C17)  (cytosol)

92. glycerol-3-phosphate cytidylyltransferase, EC 2.7.7.39
   CTP + Glycerol 3-phosphate + H+ → CDPglycerol + Diphosphate  (cytosol)

93. Glycerol-3-Phosphate Dehydrogenase (NAD), EC 1.1.1.8, 1.1.1.94
   Glycerol 3-phosphate + NAD+ ⇌ Dihydroxyacetone phosphate + H+ + NADH  (cytosol)

94. Alkaline Phosphatase, EC 3.1.3, 3.1.3.1, 3.1.3.2
   Dihydroxyacetone phosphate + H2O → glycerone + phosphate  (cytosol)

95. glycerol-3-phosphate dehydrogenase (NADP), EC 1.1.1.94
   Glycerol 3-phosphate + NADP+ → Dihydroxyacetone phosphate + H+ + NADPH  (cytosol)

96. glycerol 3 phosphate dehydrogenase FAD irreversible
   FAD + Glycerol 3-phosphate → Dihydroxyacetone phosphate + FADH2  (cytosol)

97. Glycerophosphodiester glycerophosphohydrolase
   Glycerophosphodiester + H2O ⇌ Glycerol 3-phosphate + H+ + alcohol  (cytosol)

98. Phosphatidylserine syntase (n-C18:0), EC 2.7.8.8
   CDP-1,2-dioctadecanoylglycerol + L-serine → CMP + H+ + phosphatidylserine (dioctadecanoyl, n-C18:0)  (cytosol)

99. Phosphatidylserine decarboxylase (n-C18:0), EC 4.1.1.65
   H+ + phosphatidylserine (dioctadecanoyl, n-C18:0) → CO2 + phosphatidylethanolamine (dioctadecanoyl, n-C18:0)  (cytosol)

100. N-Acyl-L-amino-acid amidohydrolase
   N-Acyl-L-amino acid + H2O ⇌ R total + H+ + L-2-Amino acid  (cytosol)

101. CTP:D-fructose-6-phosphate 1-phosphotransferase
   CTP + D-Fructose 6-phosphate ⇌ CDP + D-Fructose 1,6-bisphosphate + H+  (cytosol)

102. diacylglycerol kinase (n-C12:0)
   1,2-Diacyl-sn-glycerol (didodecanoyl, n-C12:0) + ATP → ADP + H+ + 1,2-didodecanoyl-sn-glycerol 3-phosphate  (cytosol)

103. diacylglycerol kinase (n-C14:0)
   1,2-Diacyl-sn-glycerol (ditetradecanoyl, n-C14:0) + ATP → ADP + H+ + 1,2-ditetradecanoyl-sn-glycerol 3-phosphate  (cytosol)

104. diacylglycerol kinase (n-C14:1)
   1,2-Diacyl-sn-glycerol (ditetradec-7-enoyl, n-C14:1) + ATP → ADP + H+ + 1,2-ditetradec-7-enoyl-sn-glycerol 3-phosphate  (cytosol)

105. diacylglycerol kinase (n-C16:0), EC 2.7.1.107
   1,2-Diacyl-sn-glycerol (dihexadecanoyl, n-C16:0) + ATP → ADP + H+ + 1,2-dihexadecanoyl-sn-glycerol 3-phosphate  (cytosol)

106. diacylglycerol kinase (n-C16:1)
   1,2-Diacyl-sn-glycerol (dihexadec-9-enoyl, n-C16:1) + ATP → ADP + H+ + 1,2-dihexadec-9-enoyl-sn-glycerol 3-phosphate  (cytosol)

107. diacylglycerol kinase (n-C18:0)
   1,2-Diacyl-sn-glycerol (dioctadecanoyl, n-C18:0) + ATP → ADP + H+ + 1,2-dioctadecanoyl-sn-glycerol 3-phosphate  (cytosol)

108. diacylglycerol kinase (n-C18:1)
   1,2-Diacyl-sn-glycerol (dioctadec-11-enoyl, n-C18:1) + ATP → ADP + H+ + 1,2-dioctadec-11-enoyl-sn-glycerol 3-phosphate  (cytosol)

109. Ethanolamine-Phosphate Cytidylyltransferase, EC 2.7.7.14
   (2-Aminoethyl)phosphonate + CTP + H+ → CMP-2-aminoethylphosphonate + Diphosphate  (cytosol)

110. Glycerol 1,2-cyclic phosphate 2-glycerophosphohydrolase
   Glycerol 1,2-cyclic phosphate + H2O ⇌ DL-Glyceryl 1-phosphate  (cytosol)

111. Glycerophosphodiester Phosphodiesterase (Glycerophosphocholine), EC 3.1.4.2, 3.1.4.46
   sn-Glycero-3-phosphocholine + H2O → Choline + Glycerol 3-phosphate + H+  (cytosol)

112. Choline dehydrogenase (NADP)
   Choline + NADP+ ⇌ betaine aldehyde + H+ + NADPH  (cytosol)

113. Choline Kinase, EC 2.7.1.32
   ATP + Choline → ADP + choline phosphate(1-) + H+  (cytosol)

114. Glycerophosphodiester phosphodiesterase (Glycerophosphoethanolamine), EC 3.1.4.2, 3.1.4.46
   sn-Glycero-3-phosphoethanolamine + H2O → Ethanolamine + Glycerol 3-phosphate + H+  (cytosol)

115. Glycerophosphodiester phosphodiesterase (Glycerophosphoglycerol), EC 3.1.4.46
   Glycerophosphoglycerol + H2O → Glycerol 3-phosphate + Glycerol + H+  (cytosol)

116. anteisopentadecanoyl-Diacylglycerol kinase
   1,2-Dianteisopentadecanoyl-sn-glycerol + ATP → ADP + H+ + 1,2-dianteisopentadecanoyl-sn-glycerol 3-phosphate (12-methyl-tetradecanoyl, anteiso-C15)  (cytosol)

117. isohexadecanoyl-Diacylglycerol kinase
   1,2-Diisohexadecanoyl-sn-glycerol + ATP → ADP + H+ + 1,2-diisohexadecanoyl-sn-glycerol 3-phosphate (14-methyl-pentadecanoyl, iso-C16)  (cytosol)

118. isopentadecanoyl-Diacylglycerol kinase
   1,2-Diisopentadecanoyl-sn-glycerol + ATP → ADP + H+ + 1,2-diisopentadecanoyl-sn-glycerol 3-phosphate (13-methyl-tetradecanoyl, iso-C15)  (cytosol)

119. isotetradecanoyl-Diacylglycerol kinase
   1,2-Diisotetradecanoyl-sn-glycerol + ATP → ADP + H+ + 1,2-diisotetradecanoyl-sn-glycerol 3-phosphate (12-methyl-tridecanoyl, iso-C14)  (cytosol)

120. Lysolecithin 2,3-acylmutase
   2-Acyl-Sn-Glycero-3-Phosphocholine ⇌ lysophosphatidylcholine  (cytosol)

121. Malonyl-ACP synthase
   Acetoacetyl-ACP + CO2 + CoA → Acetyl-CoA + H+ + Malonyl-[acyl-carrier protein]  (cytosol)

122. apolipoprotein N acyl transferase
   Acetyl-CoA + H2O + 2,3,4,5-Tetrahydrodipicolinate ⇌ N Acetyl L 2 amino 6 oxopimelate + CoA  (cytosol)

123. Serine-phosphoethanolamine ethanolaminephosphohydrolase
   H2O + Serine phosphoethanolamine ⇌ O-phosphonatoethanaminium(1-) + H+ + L-serine  (cytosol)

124. Phosphoethanolamine Cytidyltransferase, EC 2.7.7.14
   CTP + O-phosphonatoethanaminium(1-) + H+ → CDP-ethanolamine(1-) + Diphosphate  (cytosol)

125. Alkyl Acylglycerol Phosphoethanolamine Transferase
   1-alkyl 2-acylglycerol + CDP-ethanolamine(1-) + H+ → 1-alkyl 2-acylglycerol 3-phosphoethanolamine + CMP + H2O  (cytosol)